hydroxycinnamate sugar acid ester biosynthesis in Isoalcanivorax pacificus
Subsystem of Alcanivorax-pacificus (paromita98/RECONSTRUCTION-OF-GENOME-SCALE-METABOLIC-MODEL), a genome-scale metabolic model of Isoalcanivorax pacificus. It holds 6 reactions and 2 genes.

1. 4-Coumarate:CoA ligase (AMP-forming) (rxn01182_c0), EC 6.2.1.12
   ATP + CoA + 4-Coumarate -> PPi + H+ + AMP + 4-Coumaroyl-CoA  (cytosol)
   KEGG R01616; MetaNetX MNXR94998

2. Caffeate:CoA ligase (AMP-forming) (rxn01427_c0), EC 6.2.1.12
   ATP + CoA + Caffeate -> PPi + H+ + AMP + Caffeoyl-CoA  (cytosol)
   KEGG R01943; MetaNetX MNXR96446

3. Ferulate:CoA ligase (AMP-forming) (rxn01571_c0), EC 6.2.1.34
   ATP + CoA + Ferulate -> PPi + H+ + AMP + Feruloyl-CoA  (cytosol)
   Genes: NZ_CP004387_1_1498127_1499629 or NZ_CP004387_1_2578865_2577330
   KEGG R02194; MetaNetX MNXR99582

4. Sinapate:CoA ligase (AMP-forming) (rxn01590_c0), EC 6.2.1.12
   ATP + CoA + Sinapate -> PPi + H+ + AMP + Sinapoyl-CoA  (cytosol)
   KEGG R02221; MetaNetX MNXR107386

5. trans-Cinnamate:CoA ligase (AMP-forming) (rxn01613_c0), EC 6.2.1.12
   ATP + CoA + (E)-Cinnamate -> PPi + H+ + AMP + Cinnamoyl-CoA  (cytosol)
   KEGG R02255; MetaNetX MNXR107411

6. 4-coumarate:CoA ligase (AMP-forming) (rxn04437_c0), EC 6.2.1.12
   ATP + CoA + 5-Hydroxyferulate -> PPi + AMP + 5-Hydroxyferuloyl-CoA  (cytosol)
   KEGG R06583; MetaNetX MNXR110369

Genes: NZ_CP004387_1_1498127_1499629, NZ_CP004387_1_2578865_2577330